Enterobacter-Hormaechei (paromita98/RECONSTRUCTION-OF-GENOME-SCALE-METABOLIC-MODEL): mevalonate pathway IV (archaea)
Organism: Enterobacter hormaechei
4 reactions and 8 genes.

- 2 Acetyl-CoA ⇌ CoA + Acetoacetyl-CoA in the cytosol. Acetyl-CoA:acetyl-CoA C-acetyltransferase (EC 2.3.1.16, 2.3.1.9), encoded by NZ_CP035385_1_2227434_2228636 or NZ_CP035385_1_3339826_3338519 or NZ_CP035385_1_3798808_3797645 or NZ_CP035385_1_45857_47017 or NZ_CP035385_1_4611941_4613101.
- Isopentenyldiphosphate ⇌ DMAPP in the cytosol. Isopentenyl-diphosphate delta3-delta2-isomerase (EC 5.3.3.2), encoded by NZ_CP035385_1_3826138_3826665.
- Acetyl-CoA + Butyryl-CoA ⇌ CoA + 3-Oxohexanoyl-CoA in the cytosol. butanoyl-CoA:acetyl-CoA C-butanoyltransferase (EC 2.3.1.16, 2.3.1.9), encoded by NZ_CP035385_1_2227437_2228636 or NZ_CP035385_1_3798799_3797633.
- Isopentenyl phosphate ⇌ DMAP in the cytosol. Isopentenyl phosphate isomerase (EC 5.3.3.2), encoded by NZ_CP035385_1_3826138_3826665.